Lactobacillus rhamnosus LMS2-1 (Tjmoutinho/Lactobacillus): genome-scale metabolic model of Lacticaseibacillus rhamnosus
File 525361.3.xml in the GitHub repository Tjmoutinho/Lactobacillus.

The model has 1126 reactions, 1172 metabolites and 625 genes. Metabolites by compartment: cytosol 1067, extracellular 105.
The model file names no subsystems; reactions are grouped by the subsystem or pathway that their identifiers have in BiGG, VMH, KEGG or MetaCyc, so a group may be only a fragment of its pathway.

Subsystems (reactions, genes):
- Reactions with no subsystem: 300, 223
- Transport: 112, 114
- Exchange and demand reactions: 106, 0
- Purine metabolism: 52, 39
- Pyrimidine metabolism: 45, 38
- Glycolysis / Gluconeogenesis: 23, 33
- Glycine, serine and threonine metabolism: 21, 25
- Pentose phosphate pathway: 18, 25
- Pentose and glucuronate interconversions: 17, 17
- Galactose metabolism: 17, 28
- Histidine metabolism: 15, 16
- Amino sugar and nucleotide sugar metabolism: 15, 17
- Porphyrin and chlorophyll metabolism: 14, 3
- Alanine, aspartate and glutamate metabolism: 13, 14
- Starch and sucrose metabolism: 12, 18
- Arginine and proline metabolism: 12, 8
- Fatty acid biosynthesis: 12, 5
- Cysteine and methionine metabolism: 11, 14
- One carbon pool by folate: 11, 7
- Pantothenate and CoA biosynthesis: 10, 6
- Glycerophospholipid metabolism: 10, 9
- Pyruvate metabolism: 10, 18
- Nicotinate and nicotinamide metabolism: 10, 9
- Terpenoid backbone biosynthesis: 9, 10
- Fructose and mannose metabolism: 9, 17
- Lysine biosynthesis: 8, 6
- Propanoate metabolism: 8, 11
- Glyoxylate and dicarboxylate metabolism: 8, 11
- Peptidoglycan biosynthesis: 7, 5
- Thiamine metabolism: 7, 9
- Naphthalene degradation: 7, 3
- Ubiquinone and other terpenoid-quinone biosynthesis: 7, 6
- Primary bile acid biosynthesis: 6, 2
- Vitamin B6 metabolism: 6, 4
- Phenylalanine, tyrosine and tryptophan biosynthesis: 6, 7
- Fatty acid elongation: 6, 1
- Inositol phosphate metabolism: 6, 6
- Anthocyanin biosynthesis: 6, 1
- Valine, leucine and isoleucine degradation: 6, 2
- Glutathione metabolism: 5, 6
- Streptomycin biosynthesis: 5, 5
- Sphingolipid metabolism: 4, 3
- Atrazine degradation: 4, 2
- Retinol metabolism: 4, 3
- Folate biosynthesis: 4, 2
- Tryptophan metabolism: 4, 3
- Methane metabolism: 3, 8
- Phenylalanine metabolism: 3, 6
- Citrate cycle (TCA cycle): 3, 2
- Glycerolipid metabolism: 3, 5
- Taurine and hypotaurine metabolism: 3, 4
- Geraniol degradation: 3, 1
- Lysine degradation: 3, 2
- Riboflavin metabolism: 3, 2
- Carbon fixation in photosynthetic organisms: 3, 6
- Chloroalkane and chloroalkene degradation: 3, 3
- Drug metabolism - cytochrome P450: 3, 2
- Butanoate metabolism: 3, 3
- D-Glutamine and D-glutamate metabolism: 3, 3
- Limonene and pinene degradation: 2, 1
- glycerol-3-phosphate to cytochrome bo oxidase electron transfer: 2, 1
- beta-Alanine metabolism: 2, 3
- Fatty Acid Degradation: 2, 3
- Steroid biosynthesis: 2, 1
- Arachidonic acid metabolism: 2, 1
- Ether lipid metabolism: 2, 1
- Ascorbate and aldarate metabolism: 2, 3
- Polycyclic aromatic hydrocarbon degradation: 2, 1
- D-Alanine metabolism: 2, 2
- Carotenoid biosynthesis: 2, 2
- Glycosphingolipid biosynthesis - ganglio series: 2, 2
- Benzoate degradation: 2, 2
- long-chain fatty acid activation: 2, 1
- Drug metabolism - other enzymes: 2, 2
- C5-Branched dibasic acid metabolism: 2, 2
- Tyrosine metabolism: 2, 4
- superpathway of chorismate metabolism: 2, 0
- S-adenosyl-L-methionine cycle I: 1, 1
- superpathway of purines degradation in plants: 1, 1
- superpathway of (Kdo)2-lipid A biosynthesis: 1, 1
- (aminomethyl)phosphonate degradation: 1, 1
- Phosphonate and phosphinate metabolism: 1, 1
- 2-deoxy-D-glucose 6-phosphate degradation: 1, 1
- pyruvate fermentation to opines: 1, 1
- fructan biosynthesis: 1, 2
- glycerol degradation I: 1, 4
- citrate lyase activation: 1, 1
- Clavulanic acid biosynthesis: 1, 1
- Aminobenzoate degradation: 1, 1
- Synthesis and degradation of ketone bodies: 1, 1
- Lipoic acid metabolism: 1, 1
- succinoglycan biosynthesis: 1, 2
- Selenocompound metabolism: 1, 2
- Flavone and flavonol biosynthesis: 1, 1
- rubber biosynthesis: 1, 1
- Nitrogen metabolism: 1, 1
- sophoraflavanone G biosynthesis: 1, 1
- glycerol degradation V: 1, 3
- heterolactic fermentation: 1, 2
- ATP biosynthesis: 1, 5
- Lipopolysaccharide biosynthesis: 1, 1
- superpathway of methylglyoxal degradation: 1, 2
- aerobic respiration I (cytochrome c): 1, 1
- dibenzothiophene desulfurization: 1, 3
- lactose degradation II: 1, 1
- Cyanoamino acid metabolism: 1, 1
- ophiobolin F biosynthesis: 1, 3
- Metabolism of xenobiotics by cytochrome P450: 1, 2
- vicianin bioactivation: 1, 3
- L-lysine biosynthesis V: 1, 1
- superpathway of cytosolic glycolysis (plants), pyruvate dehydrogenase and TCA cycle: 1, 1
- Styrene degradation: 1, 1
- sedoheptulose bisphosphate bypass: 1, 2
- pentose phosphate pathway (oxidative branch) I: 1, 1
- 2'-deoxymugineic acid phytosiderophore biosynthesis: 1, 1
- superpathway of pentose and pentitol degradation: 1, 1
- poly(ribitol phosphate) wall teichoic acid biosynthesis I (B. subtilis): 1, 0
- L-isoleucine degradation I: 1, 0
- enterobacterial common antigen biosynthesis: 1, 0
- L-leucine degradation I: 1, 0

Biomass reaction GramPositiveBiomass auto biomass: 41.2914 ATP + 0.00793966 NAD + 0.00793966 NADP + 0.00793966 CoA + 0.00793966 FAD + 0.00793966 Pyridoxal phosphate + 0.00793966 S-Adenosyl-L-methionine + 0.261005 L-Glutamate + 0.00793966 Heme + 0.00793966 Mn2+ + 0.409331 Glycine + 0.00793966 Zn2+ + 0.267561 L-Alanine + 0.0424026 GTP + 0.323695 L-Lysine + 0.148326 L-Aspartate + 0.00793966 GSH + 0.00793966 Sulfate + 0.193398 L-Arginine + 0.0261242 CTP + 0.261005 L-Glutamine + 0.216753 L-Serine + 0.00793966 TPP + 0.00793966 Cu2+ + 0.113498 L-Methionine + 0.0282247 UTP + 0.00793966 Ca2+ + 0.0544956 L-Tryptophan + 0.176189 L-Phenylalanine + 41.257 H+ + 0.11104 L-Tyrosine + 0.056954 L-Cysteine + 0.00793966 Tetrahydrofolate + 0.00793966 Cl- + 0.34746 L-Leucine + 0.0143778 dATP + 0.00793966 Putrescine + 0.0819482 L-Histidine + 0.161028 L-Proline + 0.148326 L-Asparagine + 0.00793966 Co2+ + 0.307716 L-Valine + 0.186842 L-Threonine + 0.00793966 Calomide + 0.00793966 10-Formyltetrahydrofolate + 0.00793966 K+ + 0.00793966 Riboflavin + 0.0124966 dGTP + 0.00793966 Mg + 0.00793966 Spermidine + 0.270429 L-Isoleucine + 0.00793966 5-Methyltetrahydrofolate + 0.0124966 dCTP + 0.0143778 TTP + 0.00793966 Siroheme + 0.00180606 Bactoprenyl diphosphate + 0.00793966 Fe2+ + 0.00793966 fe3 + 0.00180606 tcam + 0.00793966 ACP + 0.00793966 2-Demethylmenaquinone 8 + 0.00793966 Menaquinone 8 + 0.00858713 phosphatidylethanolamine dioctadecanoyl + 0.00858713 Phosphatidylglycerol dioctadecanoyl + 0.00793966 Ubiquinone-8 + 0.00180606 Peptidoglycan polymer (n subunits) + 0.00180606 glycerol teichoic acid (n=45), linked, unsubstituted + 0.00180606 glycerol teichoic acid (n=45), linked, D-ala substituted + 0.00180606 glycerol teichoic acid (n=45), linked, glucose substituted + 0.00858713 Diisoheptadecanoylphosphatidylethanolamine + 0.00858713 Dianteisoheptadecanoylphosphatidylethanolamine + 0.00858713 Diisoheptadecanoylphosphatidylglycerol + 0.00858713 Dianteisoheptadecanoylphosphatidylglycerol + 0.00180606 Stearoyllipoteichoic acid (n=24), linked, unsubstituted + 0.00180606 Isoheptadecanoyllipoteichoic acid (n=24), linked, unsubstituted + 0.00180606 Anteisoheptadecanoyllipoteichoic acid (n=24), linked, unsubstituted + 0.00180606 Stearoyllipoteichoic acid (n=24), linked, glucose substituted + 0.00180606 Isoheptadecanoyllipoteichoic acid (n=24), linked, glucose substituted + 0.00180606 Anteisoheptadecanoyllipoteichoic acid (n=24), linked, glucose substituted + 0.00180606 Stearoyllipoteichoic acid (n=24), linked, N-acetyl-D-glucosamine + 0.00180606 Isoheptadecanoyllipoteichoic acid (n=24), linked, N-acetyl-D-glucosamine + 0.00180606 Anteisoheptadecanoyllipoteichoic acid (n=24), linked, N-acetyl-D-glucosamine + 0.00180606 Stearoyllipoteichoic acid (n=24), linked, D-alanine substituted + 0.00180606 Isoheptadecanoyllipoteichoic acid (n=24), linked, D-alanine substituted + 0.00180606 Anteisoheptadecanoyllipoteichoic acid (n=24), linked, D-alanine substituted + 0.00858713 Stearoylcardiolipin (B. subtilis) + 0.00858713 Isoheptadecanoylcardiolipin (B. subtilis) + 0.00858713 Anteisoheptadecanoylcardiolipin (B. subtilis) + Protein biosynthesis + DNA replication + RNA transcription => 45.354 H2O + 41.257 ADP + 41.2491 Phosphate + 0.184895 PPi + 0.00793966 Dimethylbenzimidazole + 0.00793966 Cobinamide + Biomass + 0.00793966 apo-ACP + 0.00722423 Peptidoglycan polymer (n-1 subunits)